Fatty acid biosynthesis (unsaturated) in Homo sapiens
Subsystem of Generic genome-scale metabolic model of Homo sapiens (saracardoso/Metabolic_Models), a genome-scale metabolic model of Homo sapiens. It holds 32 reactions and 15 genes.

1. HMR_2305, EC 2.3.1.199
   H+ + malonyl-CoA + oleoyl-CoA -> 3-oxo-11-cis-eicosenoyl-CoA + CO2 + CoA  (cytosol)
   Genes: ELOVL5 or ELOVL1 or ELOVL4 or ELOVL3 or ELOVL7 or ELOVL6 or ELOVL2
   Evidence: PMID 10970790

2. HMR_2307, EC 1.1.1.330
   3-oxo-11-cis-eicosenoyl-CoA + H+ + NADPH -> 3(S)-hydroxy-11-cis-eicosenoyl-CoA + NADP+  (cytosol)
   Genes: HSD17B12
   Evidence: PMID 10970790

3. HMR_2309, EC 4.2.1.134
   3(S)-hydroxy-11-cis-eicosenoyl-CoA -> H2O + trans,cis-2,11-eicosadienoyl-CoA  (cytosol)
   Genes: HACD3 or HIGD2A or HACD1 or HACD4 or HACD2
   Evidence: PMID 10970790

4. HMR_2311, EC 1.3.1.93
   H+ + NADPH + trans,cis-2,11-eicosadienoyl-CoA -> (11Z)-eicosenoyl-CoA + NADP+  (cytosol)
   Genes: TECR or TECRL
   Evidence: PMID 10970790

5. HMR_2315, EC 2.3.1.199
   (11Z)-eicosenoyl-CoA + H+ + malonyl-CoA -> 3-oxo-13cis-docosenoyl-CoA + CO2 + CoA  (cytosol)
   Genes: ELOVL5 or ELOVL1 or ELOVL4 or ELOVL3 or ELOVL7 or ELOVL6 or ELOVL2
   Evidence: PMID 10970790

6. HMR_2317, EC 1.1.1.330
   3-oxo-13cis-docosenoyl-CoA + H+ + NADPH -> 3(S)-hydroxy-13-cis-docosenoyl-CoA + NADP+  (cytosol)
   Genes: HSD17B12
   Evidence: PMID 10970790

7. HMR_2319, EC 4.2.1.134
   3(S)-hydroxy-13-cis-docosenoyl-CoA -> H2O + trans,cis-2,13-docosadienoyl-CoA  (cytosol)
   Genes: HACD3 or HIGD2A or HACD1 or HACD4 or HACD2
   Evidence: PMID 10970790

8. HMR_2321, EC 1.3.1.93
   H+ + NADPH + trans,cis-2,13-docosadienoyl-CoA -> (13Z)-docosenoyl-CoA + NADP+  (cytosol)
   Genes: TECR or TECRL
   Evidence: PMID 10970790

9. HMR_2324, EC 2.3.1.199
   (13Z)-docosenoyl-CoA + H+ + malonyl-CoA -> 3-oxo-cis-15-tetracosaenoyl-CoA + CO2 + CoA  (cytosol)
   Genes: ELOVL5 or ELOVL1 or ELOVL4 or ELOVL3 or ELOVL7 or ELOVL6 or ELOVL2
   Evidence: PMID 10970790

10. HMR_2326, EC 1.1.1.330
   3-oxo-cis-15-tetracosaenoyl-CoA + H+ + NADPH -> 3(S)-hydroxy-cis-15-tetracosaenoyl-CoA + NADP+  (cytosol)
   Genes: HSD17B12
   Evidence: PMID 10970790

11. HMR_2328, EC 4.2.1.134
   3(S)-hydroxy-cis-15-tetracosaenoyl-CoA -> H2O + trans,cis-2,15-tetracosadienoyl-CoA  (cytosol)
   Genes: HACD3 or HIGD2A or HACD1 or HACD4 or HACD2
   Evidence: PMID 10970790

12. HMR_2330, EC 1.3.1.93
   H+ + NADPH + trans,cis-2,15-tetracosadienoyl-CoA -> (15Z)-tetracosenoyl-CoA + NADP+  (cytosol)
   Genes: TECR or TECRL
   Evidence: PMID 10970790

13. Very-Long-Chain 3-Oxoacyl Coenzyme A Synthase (HMR_2332), EC 2.3.1.199
   (15Z)-tetracosenoyl-CoA + H+ + malonyl-CoA -> 3-oxo-hexacosenoyl-CoA + CO2 + CoA  (cytosol)
   Genes: ELOVL5 or ELOVL1 or ELOVL4 or ELOVL3 or ELOVL7 or ELOVL6 or ELOVL2
   Evidence: PMID 10970790

14. Very-Long-Chain 3-Oxoacyl Coenzyme A Reductase (HMR_2334), EC 1.1.1.330
   3-oxo-hexacosenoyl-CoA + H+ + NADPH -> 3(S)-hydroxy-hexacosenoyl-CoA + NADP+  (cytosol)
   Genes: HSD17B12
   Evidence: PMID 10970790

15. Very-Long-Chain (3R)-3-Hydroxyacyl Coenzyme A Dehydratase (HMR_2336), EC 4.2.1.134
   3(S)-hydroxy-hexacosenoyl-CoA -> H2O + trans,cis-2,17-hexacosadienoyl-CoA  (cytosol)
   Genes: HACD3 or HIGD2A or HACD1 or HACD4 or HACD2
   Evidence: PMID 10970790

16. Very-Long-Chain Enoyl Coenzyme A Reductase (HMR_2338), EC 1.3.1.93
   H+ + NADPH + trans,cis-2,17-hexacosadienoyl-CoA -> hexacosenoyl-CoA + NADP+  (cytosol)
   Genes: TECR or TECRL
   Evidence: PMID 10970790

17. Very-Long-Chain 3-Oxoacyl Coenzyme A Synthase (HMR_2342), EC 2.3.1.199
   cis-vaccenoyl-CoA + H+ + malonyl-CoA -> 3-oxo-13-cis-eicosenoyl-CoA + CO2 + CoA  (cytosol)
   Genes: ELOVL5 or ELOVL1 or ELOVL4 or ELOVL3 or ELOVL7 or ELOVL6 or ELOVL2
   Evidence: PMID 10970790

18. Very-Long-Chain 3-Oxoacyl Coenzyme A Reductase (HMR_2343), EC 1.1.1.330
   3-oxo-13-cis-eicosenoyl-CoA + H+ + NADPH -> 3(S)-hydroxy-13-cis-eicosenoyl-CoA + NADP+  (cytosol)
   Genes: HSD17B12
   Evidence: PMID 10970790

19. Very-Long-Chain (3R)-3-Hydroxyacyl Coenzyme A Dehydratase (HMR_2344), EC 4.2.1.134
   3(S)-hydroxy-13-cis-eicosenoyl-CoA -> H2O + trans,cis-2,13-eicosadienoyl-CoA  (cytosol)
   Genes: HACD3 or HIGD2A or HACD1 or HACD4 or HACD2
   Evidence: PMID 10970790

20. Very-Long-Chain Enoyl Coenzyme A Reductase (HMR_2345), EC 1.3.1.93
   H+ + NADPH + trans,cis-2,13-eicosadienoyl-CoA -> (13Z)-eicosenoyl-CoA + NADP+  (cytosol)
   Genes: TECR or TECRL
   Evidence: PMID 10970790

21. Very-Long-Chain 3-Oxoacyl Coenzyme A Synthase (HMR_2347), EC 2.3.1.199
   (7Z)-octadecenoyl-CoA + H+ + malonyl-CoA -> 3-oxo-9-cis-eicosenoyl-CoA + CO2 + CoA  (cytosol)
   Genes: ELOVL5 or ELOVL1 or ELOVL4 or ELOVL3 or ELOVL7 or ELOVL6 or ELOVL2
   Evidence: PMID 10970790

22. Very-Long-Chain 3-Oxoacyl Coenzyme A Reductase (HMR_2348), EC 1.1.1.330
   3-oxo-9-cis-eicosenoyl-CoA + H+ + NADPH -> 3(S)-hydroxy-9-cis-eicosenoyl-CoA + NADP+  (cytosol)
   Genes: HSD17B12
   Evidence: PMID 10970790

23. Very-Long-Chain (3R)-3-Hydroxyacyl Coenzyme A Dehydratase (HMR_2349), EC 4.2.1.134
   3(S)-hydroxy-9-cis-eicosenoyl-CoA -> H2O + trans,cis-2,9-eicosadienoyl-CoA  (cytosol)
   Genes: HACD3 or HIGD2A or HACD1 or HACD4 or HACD2
   Evidence: PMID 10970790

24. Very-Long-Chain Enoyl Coenzyme A Reductase (HMR_2350), EC 1.3.1.93
   H+ + NADPH + trans,cis-2,9-eicosadienoyl-CoA -> 9-eicosenoyl-CoA + NADP+  (cytosol)
   Genes: TECR or TECRL
   Evidence: PMID 10970790

25. Very-Long-Chain 3-Oxoacyl Coenzyme A Synthase (HMR_2353), EC 2.3.1.199
   9-eicosenoyl-CoA + H+ + malonyl-CoA -> 3-oxo-11cis-docosenoyl-CoA + CO2 + CoA  (cytosol)
   Genes: ELOVL5 or ELOVL1 or ELOVL4 or ELOVL3 or ELOVL7 or ELOVL6 or ELOVL2
   Evidence: PMID 10970790

26. Very-Long-Chain 3-Oxoacyl Coenzyme A Reductase (HMR_2354), EC 1.1.1.330
   3-oxo-11cis-docosenoyl-CoA + H+ + NADPH -> 3(S)-hydroxy-11-cis-docosenoyl-CoA + NADP+  (cytosol)
   Genes: HSD17B12
   Evidence: PMID 10970790

27. Very-Long-Chain (3R)-3-Hydroxyacyl Coenzyme A Dehydratase (HMR_2355), EC 4.2.1.134
   3(S)-hydroxy-11-cis-docosenoyl-CoA -> H2O + trans,cis-2,11-docosadienoyl-CoA  (cytosol)
   Genes: HACD3 or HIGD2A or HACD1 or HACD4 or HACD2
   Evidence: PMID 10970790

28. Very-Long-Chain Enoyl Coenzyme A Reductase (HMR_2356), EC 1.3.1.93
   H+ + NADPH + trans,cis-2,11-docosadienoyl-CoA -> (11Z)-docosenoyl-CoA + NADP+  (cytosol)
   Genes: TECR or TECRL
   Evidence: PMID 10970790

29. Very-Long-Chain 3-Oxoacyl Coenzyme A Synthase (HMR_2361), EC 2.3.1.199
   (6Z,9Z)-octadecadienoyl-CoA + H+ + malonyl-CoA -> 3-oxo-eicosadienoyl-CoA + CO2 + CoA  (cytosol)
   Genes: ELOVL5 or ELOVL1 or ELOVL4 or ELOVL3 or ELOVL7 or ELOVL6 or ELOVL2
   Evidence: PMID 10970790

30. Very-Long-Chain 3-Oxoacyl Coenzyme A Reductase (HMR_2362), EC 1.1.1.330
   3-oxo-eicosadienoyl-CoA + H+ + NADPH -> 3(S)-hydroxy-3-oxo-eicosadienoyl-CoA + NADP+  (cytosol)
   Genes: HSD17B12
   Evidence: PMID 10970790

31. Very-Long-Chain (3R)-3-Hydroxyacyl Coenzyme A Dehydratase (HMR_2363), EC 4.2.1.134
   3(S)-hydroxy-3-oxo-eicosadienoyl-CoA -> H2O + trans,cis-2,8,11-eicosatrienoyl-CoA  (cytosol)
   Genes: HACD3 or HIGD2A or HACD1 or HACD4 or HACD2
   Evidence: PMID 10970790

32. Very-Long-Chain Enoyl Coenzyme A Reductase (HMR_2364), EC 1.3.1.93
   H+ + NADPH + trans,cis-2,8,11-eicosatrienoyl-CoA -> (8Z,11Z)-eicosadienoyl-CoA + NADP+  (cytosol)
   Genes: TECR or TECRL
   Evidence: PMID 10970790

Genes: ELOVL5, ELOVL1, ELOVL4, ELOVL3, ELOVL7, ELOVL6, ELOVL2, HSD17B12, HACD3, HIGD2A, HACD1, HACD4, HACD2, TECR, TECRL